# Pentose and glucuronate interconversions - Alicycliphilus denitrificans K601
KEGG pathway adk00040
Organism: Alicycliphilus denitrificans K601 (Prokaryotes > Bacteria > Betaproteobacteria > Alicycliphilus)
Projected from a reference pathway through KEGG orthologs, so not all of it need apply to this organism.
Class: Metabolism > Carbohydrate metabolism

## Reactions
- D-Glucose 1-phosphate => UDP-glucose. UTP + D-Glucose 1-phosphate <=> Diphosphate + UDP-glucose (R00289, EC 2.7.7.9). Catalysed by UTP--glucose-1-phosphate uridylyltransferase: Alide2_1638.
- 2,5-Dioxopentanoate => 2-Oxoglutarate. 2,5-Dioxopentanoate + NAD+ + H2O <=> 2-Oxoglutarate + NADH + H+ (R11768, EC 1.2.1.-). Catalysed by alpha-ketoglutaric semialdehyde dehydrogenase: Alide2_2890.
- D-Ribulose 5-phosphate <=> D-Xylulose 5-phosphate (R01529, EC 5.1.3.1). Catalysed by ribulose-phosphate 3-epimerase: Alide2_4400.

## Compounds on the reference map, across all species
Pyruvate; 2-Oxoglutarate; UDP-glucose; D-Glucose 1-phosphate; Glycerone phosphate; Glycerol; UDP-glucuronate; D-Xylose; D-Glucuronate; D-Ribulose 5-phosphate; 2-Dehydro-3-deoxy-D-gluconate; D-Arabinose; D-Xylulose 5-phosphate; L-Arabinose; Glycolaldehyde; D-Ribulose; D-Xylulose; L-Xylulose; D-Galacturonate; Xylitol; 2,5-Dioxopentanoate; Pectate; Ribitol; D-Lyxose; D-Xylonate; L-Ribulose; D-Mannonate; L-Arabitol; D-Tagaturonate; 3-Dehydro-L-gulonate; Pectin; CDP-ribitol; L-Gulonate; D-Altronate; D-Fructuronate; D-Ribitol 5-phosphate; L-Ribulose 5-phosphate; L-Lyxose; D-Arabitol; D-Xylonolactone; Digalacturonate; L-Glyceraldehyde; D-Xylono-1,4-lactone; beta-D-Glucuronoside; L-Xylulose 5-phosphate; 2-Dehydro-3-deoxy-D-xylonate; 5-Dehydro-4-deoxy-D-glucuronate; (4S)-4,6-Dihydroxy-2,5-dioxohexanoate; (4R,5S)-4,5,6-Trihydroxy-2,3-dioxohexanoate; D-Glucuronate 1-phosphate; L-Xylonate; L-Lyxonate; 4-(4-Deoxy-alpha-D-gluc-4-enuronosyl)-D-galacturonate; L-Xylulose 1-phosphate; 3-Dehydro-L-gulonate 6-phosphate; L-Galactonate; 2-Dehydro-3-deoxy-L-galactonate; D-Ribulose 1-phosphate; 4-Deoxy-L-threo-hex-4-enopyranuronate

## Related pathways
- Glycolysis / Gluconeogenesis; Citrate cycle (TCA cycle); Pentose phosphate pathway; Galactose metabolism; Ascorbate and aldarate metabolism; Starch and sucrose metabolism; Amino sugar and nucleotide sugar metabolism; Glycerolipid metabolism; Inositol phosphate metabolism; Riboflavin metabolism
